Lipopolysaccharide biosynthesis in an organism or community that the file does not name
Subsystem of Aliivibrio_sp_A13_bc59_testmultiplegenomes (TheMEMOLab/SalmonMicrobialGenomeAtlas_SMGA), a genome-scale metabolic model of an organism or community that the file does not name. It holds 30 reactions and 19 genes.

1. 3-deoxy-D-manno-octulosonic-acid 8-phosphate synthease, reversible
   D-Arabinose 5-phosphate + H2O + Phosphoenolpyruvate <=> 3-Deoxy-D-manno-octulosonate 8-phosphate + phosphate  (cytosol)
   Genes: Aliivibrio_sp._A13_bc59__testmultiplegenomes.RAST.CDS.347

2. 3-deoxy-manno-octulosonate-8-phosphatase, EC 3.1.3.45
   H2O + 3-Deoxy-D-manno-octulosonate 8-phosphate => 3-Deoxy-D-manno-2-octulosonate + phosphate  (cytosol)
   Genes: Aliivibrio_sp._A13_bc59__testmultiplegenomes.RAST.CDS.1917

3. 3-deoxy-manno-octulosonate cytidylyltransferase, EC 2.7.7.38
   CTP + 3-Deoxy-D-manno-2-octulosonate => CMP-3-deoxy-D-manno-octulosonate + Diphosphate  (cytosol)
   Genes: Aliivibrio_sp._A13_bc59__testmultiplegenomes.RAST.CDS.4232

4. 3-deoxy-D-manno-octulosonic acid transferase
   CMP-3-deoxy-D-manno-octulosonate + KDO-lipid IV(A) <=> CMP + H+ + KDO(2)-lipid IV(A)  (cytosol)
   Genes: Aliivibrio_sp._A13_bc59__testmultiplegenomes.RAST.CDS.2449

5. Endotoxin Synthesis (lauroyl transferase), EC 2.3.1.241
   Dodecanoyl-ACP (n-C12:0ACP) + KDO(2)-lipid IV(A) => acyl carrier protein + KDO(2)-lipid IV(A) with laurate  (cytosol)
   Genes: Aliivibrio_sp._A13_bc59__testmultiplegenomes.RAST.CDS.2433 or Aliivibrio_sp._A13_bc59__testmultiplegenomes.RAST.CDS.3828

6. Endotoxin Synthesis (myristoyl transferase), EC 2.3.1.243
   KDO(2)-lipid IV(A) with laurate + Myristoyl-ACP (n-C14:0ACP) => acyl carrier protein + KDO(2)-lipid (A)  (cytosol)
   Genes: Aliivibrio_sp._A13_bc59__testmultiplegenomes.RAST.CDS.1538

7. heptosyltransferase I (LPS core synthesis), EC 2.4
   ADP-L-glycero-D-manno-heptose + KDO(2)-lipid (A) => ADP + H+ + heptosyl-kdo2-lipidA  (cytosol)
   Genes: Aliivibrio_sp._A13_bc59__testmultiplegenomes.RAST.CDS.2447

8. heptosyltransferase II (LPS core synthesis), EC 2
   ADP-L-glycero-D-manno-heptose + heptosyl-kdo2-lipidA => ADP + H+ + heptosyl-heptosyl-kdo2-lipidA  (cytosol)
   Genes: Aliivibrio_sp._A13_bc59__testmultiplegenomes.RAST.CDS.2452

9. LPS heptose kinase I (LPS core synthesis)
   ATP + heptosyl-heptosyl-kdo2-lipidA => ADP + H+ + phospho-heptosyl-heptosyl-kdo2-lipidA  (cytosol)

10. heptosyltransferase III (LPS core synthesis)
   ADP-L-glycero-D-manno-heptose + phospho-heptosyl-heptosyl-kdo2-lipidA => ADP + H+ + heptosyl-phospho-heptosyl-heptosyl-kdo2-lipidA  (cytosol)

11. LPS heptose kinase II (LPS core synthesis)
   ATP + heptosyl-phospho-heptosyl-heptosyl-kdo2-lipidA => ADP + H+ + phospho-heptosyl-phospho-heptosyl-heptosyl-kdo2-lipidA  (cytosol)

12. 3-deoxy-D-manno-octulosonic acid transferase III (LPS core biosynthesis)
   CMP-3-deoxy-D-manno-octulosonate + phospho-heptosyl-phospho-heptosyl-heptosyl-kdo2-lipidA => CMP + H+ + kdo-phospho-heptosyl-phospho-heptosyl-heptosyl-kdo2-lipidA  (cytosol)

13. rhamnosyltransferase I (LPS core biosynthesis)
   dTDP-L-rhamnose + kdo-phospho-heptosyl-phospho-heptosyl-heptosyl-kdo2-lipidA => dTDP + H+ + inner core oligosaccharide lipid A (E coli)  (cytosol)

14. glucosyltransferase I (LPS core synthesis)
   inner core oligosaccharide lipid A (E coli) + UDPglucose => glucosyl-inner core oligosaccharide lipid A + H+ + UDP  (cytosol)

15. galactosyltransferase I (LPS core synthesis)
   glucosyl-inner core oligosaccharide lipid A + UDPglucose => galactosyl-glucosyl-inner core oligosaccharide lipid A + H+ + UDP  (cytosol)

16. glucosyltransferase II (LPS core synthesis)
   galactosyl-glucosyl-inner core oligosaccharide lipid A + UDPglucose => glucosyl-galactosyl-glucosyl-inner core oligosaccharide lipid A + H+ + UDP  (cytosol)

17. glucosyltransferase III (LPS core synthesis)
   glucosyl-galactosyl-glucosyl-inner core oligosaccharide lipid A + UDPglucose => glucosyl-glucosyl-galactosyl-glucosyl-inner core oligosaccharide lipid A + H+ + UDP  (cytosol)

18. heptosyltransferase IV (LPS core synthesis), EC 2.4.1.56
   ADP-L-glycero-D-manno-heptose + glucosyl-glucosyl-galactosyl-glucosyl-inner core oligosaccharide lipid A => ADP + core oligosaccharide lipid A + H+  (cytosol)

19. 3-deoxy-D-manno-octulosonic acid transferase, EC 2.4.99.12
   CMP-3-deoxy-D-manno-octulosonate + 2,3,23-Tetrakis(beta-hydroxymyristoyl)-D-glucosaminyl-1,6-beta-D-glucosamine 1,4-bisphosphate => CMP + H+ + KDO-lipid IV(A)  (cytosol)
   Genes: Aliivibrio_sp._A13_bc59__testmultiplegenomes.RAST.CDS.2449

20. sedoheptulose 7-phosphate isomerase (reversible)
   Sedoheptulose 7-phosphate <=> D-Glycero-D-manno-heptose 7-phosphate  (cytosol)
   Genes: Aliivibrio_sp._A13_bc59__testmultiplegenomes.RAST.CDS.1685

21. D-glycero-D-manno-heptose 7-phosphate kinase
   ATP + D-Glycero-D-manno-heptose 7-phosphate => ADP + D-Glycero-D-manno-heptose 1,7-bisphosphate + H+  (cytosol)
   Genes: Aliivibrio_sp._A13_bc59__testmultiplegenomes.RAST.CDS.1974 or Aliivibrio_sp._A13_bc59__testmultiplegenomes.RAST.CDS.1974

22. D-glycero-D-manno-heptose 1,7-bisphosphate phosphatase
   D-Glycero-D-manno-heptose 1,7-bisphosphate + H2O => D-Glycero-D-manno-heptose 1-phosphate + phosphate  (cytosol)
   Genes: Aliivibrio_sp._A13_bc59__testmultiplegenomes.RAST.CDS.249

23. D-glycero-D-manno-hepose 1-phosphate adenyltransferase, EC 2.7.7.70
   ATP + D-Glycero-D-manno-heptose 1-phosphate + H+ => ADP-D-glycero-D-manno-heptose + Diphosphate  (cytosol)
   Genes: Aliivibrio_sp._A13_bc59__testmultiplegenomes.RAST.CDS.1974 or Aliivibrio_sp._A13_bc59__testmultiplegenomes.RAST.CDS.1974

24. ADP-D-glycero-D-manno-heptose epimerase, EC 5.1.3.20
   ADP-D-glycero-D-manno-heptose => ADP-L-glycero-D-manno-heptose  (cytosol)
   Genes: Aliivibrio_sp._A13_bc59__testmultiplegenomes.RAST.CDS.2454

25. dTDP-4-dehydrorhamnose reductase, reversible
   dTDP-4-dehydro-6-deoxy-L-mannose(2-) + H+ + NADPH <=> dTDP-L-rhamnose + NADP+  (cytosol)

26. UDP-3-O-acetylglucosamine deacetylase, EC 3.5.1.108
   H2O + UDP-3-O-(3-hydroxytetradecanoyl)-N-acetylglucosamine => Acetate + UDP-3-O-(3-hydroxytetradecanoyl)-D-glucosamine  (cytosol)
   Genes: Aliivibrio_sp._A13_bc59__testmultiplegenomes.RAST.CDS.2704

27. UDP-3-O-(3-hydroxymyristoyl)glucosamine acyltransferase, EC 2.3.1.191
   (R)-3-Hydroxytetradecanoyl-[acyl-carrier protein] + UDP-3-O-(3-hydroxytetradecanoyl)-D-glucosamine => acyl carrier protein + H+ + UDP-2,3-bis(3-hydroxytetradecanoyl)glucosamine  (cytosol)
   Genes: Aliivibrio_sp._A13_bc59__testmultiplegenomes.RAST.CDS.1705 or Aliivibrio_sp._A13_bc59__testmultiplegenomes.RAST.CDS.3171

28. Lipid A disaccaride synthase, EC 2.4.1.182
   2,3-Bis(3-hydroxytetradecanoyl)-beta-D-glucosaminyl 1-phosphate + UDP-2,3-bis(3-hydroxytetradecanoyl)glucosamine => H+ + Lipid A Disaccharide + UDP  (cytosol)
   Genes: Aliivibrio_sp._A13_bc59__testmultiplegenomes.RAST.CDS.1702

29. Tetraacyldisaccharide 4kinase, EC 2.7.1.130
   ATP + Lipid A Disaccharide => ADP + H+ + 2,3,23-Tetrakis(beta-hydroxymyristoyl)-D-glucosaminyl-1,6-beta-D-glucosamine 1,4-bisphosphate  (cytosol)
   Genes: Aliivibrio_sp._A13_bc59__testmultiplegenomes.RAST.CDS.4234

30. UDP-sugar hydrolase, EC 3.6.1.54
   H2O + UDP-2,3-bis(3-hydroxytetradecanoyl)glucosamine => 2 H+ + 2,3-Bis(3-hydroxytetradecanoyl)-beta-D-glucosaminyl 1-phosphate + UMP  (cytosol)
   Genes: Aliivibrio_sp._A13_bc59__testmultiplegenomes.RAST.CDS.1334